1138383.25 (emmamglass/ProbioticsAndWomensHealth): Taurine and hypotaurine metabolism
Organism: Mycobacterium paraintracellulare
6 reactions and 6 genes.
The model file names no subsystems; reactions are grouped by the subsystem or pathway that their identifiers have in BiGG, VMH, KEGG or MetaCyc, so a group may be only a fragment of its pathway.
Identifiers like mid:MIP_07068 are KEGG genes, often of other species, which seem to stand in for this genome's matching genes.

1. Acetyl-Coa:Phosphate Acetyltransferase (rxn34298_c), EC 2.3.1.8
   Acetyl-CoA + Phosphate <-> Acetylphosphate + CoA  (cytosol)
   Genes: mid:MIP_07068

2. Acetate Kinase (Ec:2.7.2.1) (rxn34299_c), EC 2.7.2.15
   ATP + Acetate <-> ADP + Acetylphosphate  (cytosol)
   Genes: mit:OCO_46680

3. 3-Sulfino-L-alanine carboxy-lyase (rxn01784_c), EC 4.1.1.15, 4.1.1.29
   H+ + 3-Sulfinoalanine -> Hypotaurine + CO2  (cytosol)
   Genes: mit:OCO_42450

4. 3-Sulfo-L-Alanine Carboxy-Lyase (Taurine-Forming) (rxn01231_c), EC 4.1.1.-, 4.1.1.15, 4.1.1.29
   H+ + L-Cysteate -> CO2 + Taurine  (cytosol)
   Genes: mit:OCO_42450

5. (5-L-Glutamyl)-Peptide:Taurine 5-Glutamyltransferase (rxn06025_c), EC 2.3.2.2
   Taurine + (5-L-Glutamyl)-peptide <-> 5-Glutamyl-taurine + Peptide  (cytosol)
   Genes: amd:AMED_0106 or mir:OCQ_06270

6. Taurine, 2-oxoglutarate:O2 oxidoreductase (sulfite-forming) (rxn03630_c), EC 1.14.11.17
   O2 + 2-Oxoglutarate + Taurine -> Aminoacetaldehyde + CO2 + Succinate + Sulfite  (cytosol)
   Genes: ssam:E3D00_03565

Genes: mid:MIP_07068, amd:AMED_0106, mir:OCQ_06270, mit:OCO_42450, ssam:E3D00_03565, mit:OCO_46680